A KEGG organism pathway
Organism: Methylophilus sp. DW102 (Prokaryotes > Bacteria > Betaproteobacteria > Methylophilus)
Derived from the reference map by orthology, which does not show that the pathway is active here.
Only part of this genome's gene assignments is listed here.

## Reactions
  L-Selenocysteine => L-Alanine + Hydrogen selenide. L-Selenocysteine + Reduced acceptor <=> Hydrogen selenide + L-Alanine + Acceptor (R03599, EC 4.4.1.16). Catalysed by cysteine desulfurase / selenocysteine lyase: MTDW_10400.
  Selenate => Adenylyl selenate. ATP + Selenate <=> Diphosphate + Adenylyl selenate (R04929, EC 2.7.7.4). Catalysed by sulfate adenylyltransferase subunit 1: cysN (MTDW_17730); sulfate adenylyltransferase subunit 2: cysD (MTDW_17720).
  L-Selenocystathionine => Selenohomocysteine. L-Selenocystathionine + H2O <=> Selenohomocysteine + Ammonia + Pyruvate (R04941, EC 4.4.1.13). Catalysed by cysteine-S-conjugate beta-lyase: MTDW_25900.
  Selenohomocysteine => L-Selenomethionine. Selenohomocysteine + 5-Methyltetrahydropteroyltri-L-glutamate <=> L-Selenomethionine + Tetrahydropteroyltri-L-glutamate (R09365, EC 2.1.1.13, 2.1.1.14). Catalysed by 5-methyltetrahydrofolate--homocysteine methyltransferase: metH (MTDW_26570); 5-methyltetrahydropteroyltriglutamate--homocysteine methyltransferase: metE (MTDW_08770).
  L-Selenomethionine => Selenomethionyl-tRNA(Met). ATP + L-Selenomethionine + tRNA(Met) <=> AMP + Diphosphate + Selenomethionyl-tRNA(Met) (R04773, EC 6.1.1.10). Catalysed by methionyl-tRNA synthetase: metG (MTDW_17120).
  Selenite => Hydrogen selenide. Hydrogen selenide + 3 NADP+ + 3 H2O <=> Selenite + 3 NADPH + 5 H+ (R03596, EC 1.8.1.9). Catalysed by thioredoxin reductase (NADPH): trxB (MTDW_09920).
  Methylselenic acid => Methaneselenol. 2 NADPH + 2 H+ + Methylselenic acid <=> 2 NADP+ + 2 H2O + Methaneselenol (R09372, EC 1.8.1.9). Catalysed by thioredoxin reductase (NADPH): trxB.

This pathway is Selenocompound metabolism - Methylophilus sp. DW102.
KEGG pathway medz00450
Class: Metabolism > Metabolism of other amino acids
